One subsystem of AGORA 1.03 Prevotella oralis ATCC 33269, a genome-scale metabolic model of Prevotella oralis ATCC 33269: 20 reactions and 19 genes.

- L-aspartate(1-) + Water + O2 → Hydrogen peroxide + Ammonium + Oxaloacetate in the cytosol. L-aspartate oxidase (EC 1.4.3.16, 1.4.3.2), encoded by g.3533.peg.2128.
- L-aspartate(1-) + Fumarate → proton + Iminoaspartate + Succinate in the cytosol. L-aspartate oxidase (EC 1.5.99), no gene assigned.
- Dihydroxyacetone phosphate + Iminoaspartate → 2 Water + hydrogenphosphate + quinolinate(2-) in the cytosol. quinolinate synthase (EC 2.5.1.72), encoded by 873533.3.peg.1239.
- 2 proton + 5-Phospho-alpha-D-ribose 1-diphosphate + quinolinate(2-) → carbon dioxide + Nicotinate D-ribonucleotide + Diphosphate in the cytosol. Nicotinate-Nucleotide Diphosphorylase (Carboxylating) (EC 2.4.2.19), encoded by 873533.3.peg.202.
- ATP + proton + Nicotinate D-ribonucleotide → Deamino-NAD+ + Diphosphate in the cytosol. Nicotinate-Nucleotide Adenylyltransferase (EC 2.7.7.1, 2.7.7.18), encoded by 873533.3.peg.1533.
- ATP + Deamino-NAD+ + Ammonium → AMP + proton + Nicotinamide adenine dinucleotide + Diphosphate in the cytosol. NAD synthase (nh3) (EC 6.3.1.5, 6.3.5.1), encoded by 873533.3.peg.179.
- ATP + Deamino-NAD+ + L-glutamine + Water → AMP + L-glutamate(1-) + proton + Nicotinamide adenine dinucleotide + Diphosphate in the cytosol. NAD Synthase (Glutamine-Hydrolysing) (EC 6.3.5.1), encoded by g.3533.peg.688.
- 5,6-Dimethylbenzimidazole + Nicotinate D-ribonucleotide → N1-(5-Phospho-alpha-D-ribosyl)-5,6-dimethylbenzimidazole + proton + Nicotinate in the cytosol. Nicotinate-nucleotide dimethylbenzimidazole phosphoribosyltransferase (EC 2.4.2.21), encoded by g.3533.peg.410.
- proton + Nicotinate + 5-Phospho-alpha-D-ribose 1-diphosphate → Nicotinate D-ribonucleotide + Diphosphate in the cytosol. NAPRTase (EC 2.4.2.11), encoded by g.3533.peg.311.
- Water + Nicotinate D-ribonucleotide → Nicotinate D-ribonucleoside + hydrogenphosphate in the cytosol. Nicotinate D-Ribonucleotide Phosphohydrolase (EC 3.1.3.-, 3.1.3.5), encoded by g.3533.peg.2261 or g.3533.peg.2315 or g.3533.peg.1380.
- proton + Nicotinate + alpha-D-Ribose 1-phosphate ⇌ Nicotinate D-ribonucleoside + hydrogenphosphate in the cytosol. nucleotide phosphatase (EC 2.4.2.1), encoded by g.3533.peg.1035 or g.3533.peg.1405.
- L-aspartate(1-) + O2 → Hydrogen peroxide + proton + Iminoaspartate in the cytosol. L-aspartate oxidase (EC 1.4.3.16), encoded by g.3533.peg.2128.
- L-aspartate(1-) + FMN → Reduced FMN + proton + Iminoaspartate in the cytosol. L-aspartate oxidase, encoded by 873533.3.peg.695.
- ATP + Nicotinamide adenine dinucleotide → ADP + proton + Nicotinamide adenine dinucleotide phosphate in the cytosol. NAD Kinase (EC 2.7.1.23), encoded by g.3533.peg.712.
- dTTP + Nicotinamide adenine dinucleotide → dTDP + proton + Nicotinamide adenine dinucleotide phosphate in the cytosol. NAD kinase (dTTP) (EC 2.7.1.23), encoded by g.3533.peg.712.
- Water + Nicotinamide adenine dinucleotide → ADPribose + proton + Nicotinamide in the cytosol. NAD Nucleosidase (EC 3.2.2.5, 3.2.2.6, 3.5.1.-), no gene assigned.
- Water + Nicotinamide → Nicotinate + Ammonium in the cytosol. nicotinamidase (EC 3.5.1.19), no gene assigned.
- hydrogenphosphate + N-Ribosylnicotinamide ⇌ proton + Nicotinamide + alpha-D-Ribose 1-phosphate in the cytosol. Purine-Nucleoside Phosphorylase (EC 2.4.2, 2.4.2.1), encoded by g.3533.peg.1035 or g.3533.peg.1405.
- ATP + proton + NMN → Nicotinamide adenine dinucleotide + Diphosphate in the cytosol. nicotinamide-nucleotide adenylyltransferase (EC 2.7.7.1, 2.7.7.18), encoded by (g.3533.peg.1171 or g.3533.peg.144) or g.3533.peg.293.
- ADP + proton + NMN → ATP + N-Ribosylnicotinamide in the cytosol. NMN phosphatase, encoded by g.3533.peg.885.

Subsystem: NAD metabolism